AGORA2 Clostridium perfringens C str JGS1495: Beta-alanine metabolism
Organism: Clostridium perfringens C str JGS1495
9 reactions and 15 genes.

1. 2,2-iminodipropanoate:NAD+ oxidoreductase (L-alanine-forming) (22IDPOR)
   Alanopine + Water + Nicotinamide adenine dinucleotide <-> L-alanine + proton + Nicotinamide adenine dinucleotide - reduced + Pyruvate  (cytosol)
   Genes: WP_003454600.1

2. 2,3-diaminopropanoate ammonia-lyase (23DAPAL)
   2,3-diaminopropionate + Water <-> 2 Ammonium + Pyruvate  (cytosol)
   Genes: WP_003452530.1

3. N-(D-1-carboxyethyl)-beta-alanine:NAD+ oxidoreductase(beta-alanine-forming) (CEBALAOR)
   beta-Alanopine + Water + Nicotinamide adenine dinucleotide <-> beta-alanine + proton + Nicotinamide adenine dinucleotide - reduced + Pyruvate  (cytosol)
   Genes: CPC_RS06945

4. N-Acetyl-beta-alanine amidohydrolase (NABALAAH)
   Water + N-Acetyl-beta-alanine <-> Acetate + beta-alanine  (cytosol)
   Genes: CPC_RS11240 or WP_003452520.1

5. Aminobutyraldehyde Dehydrogenase (ABUTD), EC 1.2.1.-, 1.2.1.19, 1.2.1.3
   4-Aminobutanal + Water + Nicotinamide adenine dinucleotide -> 4-Aminobutanoate + 2 proton + Nicotinamide adenine dinucleotide - reduced  (cytosol)
   Genes: (WP_003454429.1 or CPC_RS15815) or (CPC_RS08400 or WP_003451663.1)
   Rhea 19108; KEGG R02549; MetaNetX MNXR95191

6. 4-Aminobutyraldehyde:nad[c]+ oxidoreductase (ABUTR), EC 1.2.1.3
   4-Aminobutanal + Water + Nicotinamide adenine dinucleotide phosphate <-> 4-Aminobutanoate + 2 proton + Nicotinamide adenine dinucleotide phosphate - reduced  (cytosol)
   Genes: WP_003454429.1 or CPC_RS15815
   MetaNetX MNXR14923

7. Aspartate 1-Decarboxylase (ASP1DC), EC 4.1.1.11, 4.1.1.15
   L-aspartate + proton -> beta-alanine + Carbon dioxide  (cytosol)
   Genes: (CPC_RS07625 or WP_003451628.1) or (WP_003450152.1 or CPC_RS04880)
   Rhea 19500; KEGG R00489; MetaNetX MNXR96077

8. beta-Alanyl-CoA cmmonia-lyase (BACOAAL)
   beta-Alanyl-CoA <-> proton + Ammonium + acryloyl-CoA(4-)  (cytosol)
   Genes: CPC_RS12695 or WP_003453148.1

9. Beta-Aminopropion Aldehyde:NAD+ Oxidoreductase (BAMPPALDOX)
   beta-Aminopropion aldehyde + Water + Nicotinamide adenine dinucleotide -> beta-alanine + 2 proton + Nicotinamide adenine dinucleotide - reduced  (cytosol)
   Genes: CPC_RS15815 or WP_003454429.1
   MetaNetX MNXR95891

Genes: WP_003454600.1, WP_003452530.1, WP_003454429.1, CPC_RS15815, CPC_RS08400, WP_003451663.1, CPC_RS07625, WP_003451628.1, WP_003450152.1, CPC_RS04880, CPC_RS12695, WP_003453148.1, CPC_RS06945, CPC_RS11240, WP_003452520.1